# Cardiolipin Biosynthesis CL(a-13:0/i-16:0/i-14:0/i-24:0) (SMP0046705, PW047611)

Organism: Homo sapiens
Category: Disease

## Summary
Cardiolipin (CL) is an important component of the inner mitochondrial membrane where it constitutes about 20% of the total lipid composition. It is essential for the optimal function of numerous enzymes that are involved in mitochondrial energy metabolism. (Wikipedia) Cardiolipin biosynthesis occurs mainly in the mitochondria, but there also exists an alternative synthesis route for CDP-diacylglycerol that takes place in the endoplasmic reticulum. This second route may supplement this pathway. All membrane-localized enzymes are coloured dark green in the image. First, dihydroxyacetone phosphate (or glycerone phosphate) from glycolysis is used by the cytosolic enzyme glycerol-3-phosphate dehydrogenase [NAD(+)] to synthesize sn-glycerol 3-phosphate. Second, the mitochondrial outer membrane enzyme glycerol-3-phosphate acyltransferase esterifies an acyl-group to the sn-1 position of sn-glycerol 3-phosphate to form 1-acyl-sn-glycerol 3-phosphate (lysophosphatidic acid or LPA). Third, the enzyme 1-acyl-sn-glycerol-3-phosphate acyltransferase converts LPA into phosphatidic acid (PA or 1,2-diacyl-sn-glycerol 3-phosphate) by esterifying an acyl-group to the sn-2 position of the glycerol backbone. PA is then transferred to the inner mitochondrial membrane to continue cardiolipin synthesis. Fourth, magnesium-dependent phosphatidate cytidylyltransferase catalyzes the conversion of PA into CDP-diacylglycerol. Fifth, CDP-diacylglycerol--glycerol-3-phosphate 3-phosphatidyltransferase synthesizes phosphatidylglycerophosphate (PGP). Sixth, phosphatidylglycerophosphatase and protein-tyrosine phosphatase dephosphorylates PGP to form phosphatidylglycerol (PG). Last, cardiolipin synthase catalyzes the synthesis of cardiolipin by transferring a phosphatidyl group from a second CDP-diacylglycerol to PG. It requires a divalent metal cation cofactor. Newly synthesized cardiolipins undergo remodeling, a process carried out by the enzyme tafazzin. A mutated tafazzin gene disrupts this post-synthetic remodeling and causes Barth syndrome (BTHS), an X-linked human disease (PMID: 16973164). BTHS patients seem to lack acyl specificity and consequently, many potential cardiolipin species can exist (PMID: 16226238).

## Proteins
Phosphatidate cytidylyltransferase 2 (CDS2, O95674); Cardiolipin synthase (CRLS1, Q9UJA2); CDP-diacylglycerol--glycerol-3-phosphate 3-phosphatidyltransferase, mitochondrial (PGS1, Q32NB8); Glycerol-3-phosphate acyltransferase 1, mitochondrial (GPAM, Q9HCL2); Glycerol-3-phosphate dehydrogenase [NAD(+)], cytoplasmic (GPD1, P21695); Phosphatidylglycerophosphatase and protein-tyrosine phosphatase 1 (PTPMT1, Q8WUK0); 1-acyl-sn-glycerol-3-phosphate acyltransferase epsilon (AGPAT5, Q9NUQ2)

## Metabolites
Anteisotridecanoyl-CoA; CDP-DG(a-13:0/i-16:0); CDP-DG(i-14:0/i-24:0); CL(a-13:0/i-16:0/i-14:0/i-24:0); Coenzyme A; Cytidine monophosphate; Cytidine triphosphate; Dihydroxyacetone phosphate; Glycerol 3-phosphate; Hydrogen Ion; Isohexadecanoyl-CoA; LPA(a-13:0/0:0); NAD; NADH; PA(a-13:0/i-16:0); PG(a-13:0/i-16:0); PGP(a-13:0/i-16:0); Phosphate; Pyrophosphate; Water

## Reactions and transport
1. NADH + Dihydroxyacetone phosphate + Hydrogen Ion => NAD + Glycerol 3-phosphate; catalyst: Glycerol-3-phosphate dehydrogenase [NAD(+)], cytoplasmic (GPD1)
2. Anteisotridecanoyl-CoA + Glycerol 3-phosphate => Coenzyme A + LPA(a-13:0/0:0); catalyst: Glycerol-3-phosphate acyltransferase 1, mitochondrial (GPAM)
3. Isohexadecanoyl-CoA + LPA(a-13:0/0:0) => Coenzyme A + PA(a-13:0/i-16:0); catalyst: 1-acyl-sn-glycerol-3-phosphate acyltransferase epsilon (AGPAT5)
4. Cytidine triphosphate + PA(a-13:0/i-16:0) => CDP-DG(a-13:0/i-16:0) + Pyrophosphate; catalyst: Phosphatidate cytidylyltransferase 2 (CDS2); EC 2.7.7.41
5. CDP-DG(a-13:0/i-16:0) + Glycerol 3-phosphate => Cytidine monophosphate + PGP(a-13:0/i-16:0); catalyst: CDP-diacylglycerol--glycerol-3-phosphate 3-phosphatidyltransferase, mitochondrial (PGS1); EC 2.7.8.5
6. Water + PGP(a-13:0/i-16:0) => Phosphate + PG(a-13:0/i-16:0); catalyst: Phosphatidylglycerophosphatase and protein-tyrosine phosphatase 1 (PTPMT1)
7. CDP-DG(i-14:0/i-24:0) + PG(a-13:0/i-16:0) => Cytidine monophosphate + CL(a-13:0/i-16:0/i-14:0/i-24:0); catalyst: Cardiolipin synthase (CRLS1)

## Linked pathways
Glycolysis via Dihydroxyacetone phosphate

## References
PMID 16678169, PMID 21173190, PMID 22409430, PMID 18238778, PMID 16460752, PMID 24549054, PMID 7772607, PMID 14702039, PMID 17974005